Nucleotide metabolism - Pseudomonas putida F1
KEGG pathway ppf01232
Organism: Pseudomonas putida F1 (Prokaryotes > Bacteria > other Gammaproteobacteria > Pseudomonas)
Derived from the reference map by orthology, which does not show that the pathway is active here.
Class: Pathway map

## Deoxyribonucleotide biosynthesis, ADP/GDP/CDP/UDP => dATP/dGTP/dCTP/dUTP (module M00053, complete in this genome)
(1) ADP => dADP. dADP + Thioredoxin disulfide + H2O <=> Thioredoxin + ADP (R02017, EC 1.17.4.1). Catalysed by ribonucleoside-diphosphate reductase alpha chain: Pput_1210; ribonucleoside-diphosphate reductase beta chain: Pput_1209.
(2) dADP <=> dATP. ATP + dADP <=> ADP + dATP (R01137, EC 2.7.4.6). Catalysed by nucleoside-diphosphate kinase: Pput_0879.
(3) New starting compound: GDP => dGDP. dGDP + Thioredoxin disulfide + H2O <=> GDP + Thioredoxin (R02019, EC 1.17.4.1). Catalysed by ribonucleoside-diphosphate reductase alpha chain: Pput_1210; ribonucleoside-diphosphate reductase beta chain: Pput_1209.
(4) dGDP <=> dGTP. ATP + dGDP <=> ADP + dGTP (R01857, EC 2.7.4.6). Catalysed by nucleoside-diphosphate kinase: Pput_0879.
(5) New starting compound: CDP => dCDP. dCDP + Thioredoxin disulfide + H2O <=> Thioredoxin + CDP (R02024, EC 1.17.4.1). Catalysed by ribonucleoside-diphosphate reductase alpha chain: Pput_1210; ribonucleoside-diphosphate reductase beta chain: Pput_1209.
(6) dCDP <=> dCTP. ATP + dCDP <=> ADP + dCTP (R02326, EC 2.7.4.6). Catalysed by nucleoside-diphosphate kinase: Pput_0879.
(7) New starting compound: UDP <=> dUDP. dUDP + Thioredoxin disulfide + H2O <=> Thioredoxin + UDP (R02018, EC 1.17.4.1). Catalysed by ribonucleoside-diphosphate reductase alpha chain: Pput_1210; ribonucleoside-diphosphate reductase beta chain: Pput_1209.
(8) dUDP <=> dUTP. ATP + dUDP <=> ADP + dUTP (R02331, EC 2.7.4.6). Catalysed by nucleoside-diphosphate kinase: Pput_0879.

## Pyrimidine deoxyribonucleotide biosynthesis, UDP => dTTP (module M00938, complete in this genome)
(1) UDP <=> dUDP. Reaction R02018 (Pput_1210, Pput_1209), as in step 7 of module M00053.
(2) dUDP <=> dUTP. Reaction R02331 (Pput_0879), as in step 8 of module M00053.
(3) dUTP => dUMP. dUTP + H2O <=> dUMP + Diphosphate (R02100, EC 3.6.1.23). Catalysed by dUTP diphosphatase: Pput_5196.
(4) dUMP => dTMP. dUMP + 5,10-Methylenetetrahydrofolate <=> Dihydrofolate + dTMP (R02101, EC 2.1.1.45). Catalysed by thymidylate synthase: Pput_5043, Pput_5048.
(5) dTMP => dTDP. ATP + dTMP <=> ADP + dTDP (R02094, EC 2.7.4.9). Catalysed by dTMP kinase: Pput_3795.
(6) dTDP <=> dTTP. ATP + dTDP <=> ADP + dTTP (R02093, EC 2.7.4.6). Catalysed by nucleoside-diphosphate kinase: Pput_0879.

## Guanine ribonucleotide biosynthesis, IMP => GDP,GTP (module M00050, complete in this genome)
(1) IMP => Xanthosine 5'-phosphate. IMP + NAD+ + H2O <=> Xanthosine 5'-phosphate + NADH + H+ (R01130, EC 1.1.1.205). Catalysed by IMP dehydrogenase: Pput_1071.
(2) Xanthosine 5'-phosphate => GMP. ATP + Xanthosine 5'-phosphate + Ammonia <=> AMP + Diphosphate + GMP (R01230, EC 6.3.5.2). Catalysed by GMP synthase (glutamine-hydrolysing): Pput_1072. Alternatively: ATP + Xanthosine 5'-phosphate + L-Glutamine + H2O <=> AMP + Diphosphate + GMP + L-Glutamate (R01231, EC 6.3.5.2). Catalysed by GMP synthase (glutamine-hydrolysing): Pput_1072.
(3) GMP <=> GDP. ATP + GMP <=> ADP + GDP (R00332, EC 2.7.4.8). Catalysed by guanylate kinase: Pput_5204.
(4) GDP <=> GTP. ATP + GDP <=> ADP + GTP (R00330, EC 2.7.4.6). Catalysed by nucleoside-diphosphate kinase: Pput_0879.

## Pyrimidine ribonucleotide biosynthesis, UMP => UDP/UTP,CDP/CTP (module M00052, complete in this genome)
(1) UMP <=> UDP. ATP + UMP <=> ADP + UDP (R00158, EC 2.7.4.22). Catalysed by uridylate kinase: Pput_4184.
(2) UDP <=> UTP. ATP + UDP <=> ADP + UTP (R00156, EC 2.7.4.6). Catalysed by nucleoside-diphosphate kinase: Pput_0879.
(3) UTP => CTP. ATP + UTP + Ammonia <=> ADP + Orthophosphate + CTP (R00571, EC 6.3.4.2). Catalysed by CTP synthase: Pput_4167. Alternatively: ATP + UTP + L-Glutamine + H2O <=> ADP + Orthophosphate + CTP + L-Glutamate (R00573, EC 6.3.4.2). Catalysed by CTP synthase: Pput_4167.
(4) CTP <=> CDP. ATP + CDP <=> ADP + CTP (R00570, EC 2.7.4.6). Catalysed by nucleoside-diphosphate kinase: Pput_0879.

## Adenine ribonucleotide degradation, AMP => Urate (module M00958, complete in this genome)
(1) AMP => IMP. Reaction R00181. No gene is listed for this step.
(2) IMP => Inosine. IMP + H2O <=> Inosine + Orthophosphate (R01126, EC 3.1.3.5, 3.1.3.-). Catalysed by 5'-nucleotidase: Pput_3189, Pput_4307; 5'/3'-nucleotidase: Pput_4157; GMP/IMP 5'-nucleotidase: Pput_0274.
(3) From the substrate of step 1: AMP => Adenosine. AMP + H2O <=> Adenosine + Orthophosphate (R00183, EC 3.1.3.5). Catalysed by 5'-nucleotidase: Pput_3189, Pput_4307; 5'/3'-nucleotidase: Pput_4157.
(4) Adenosine => Inosine. Adenosine + H2O <=> Inosine + Ammonia (R01560, EC 3.5.4.4). Catalysed by purine-nucleoside/S-methyl-5'-thioadenosine phosphorylase / adenosine deaminase: Pput_0664.
(5) Inosine <=> Hypoxanthine. Inosine + Orthophosphate <=> Hypoxanthine + alpha-D-Ribose 1-phosphate (R01863, EC 2.4.2.1). Catalysed by purine-nucleoside/S-methyl-5'-thioadenosine phosphorylase / adenosine deaminase: Pput_0664; purine/pyrimidine-nucleoside phosphorylase: Pput_1620.
(6) Hypoxanthine => Xanthine. Hypoxanthine + NAD+ + H2O <=> Xanthine + NADH + H+ (R01768, EC 1.17.1.4). Catalysed by xanthine dehydrogenase YagR molybdenum-binding subunit: Pput_2433; xanthine dehydrogenase YagS FAD-binding subunit: Pput_2434; xanthine dehydrogenase small subunit: Pput_1590; xanthine dehydrogenase large subunit: Pput_1589; xanthine dehydrogenase YagT iron-sulfur-binding subunit: Pput_2435.
(7) Xanthine => Urate. Xanthine + NAD+ + H2O <=> Urate + NADH + H+ (R02103, EC 1.17.1.4). Catalysed by xanthine dehydrogenase YagR molybdenum-binding subunit: Pput_2433; xanthine dehydrogenase YagS FAD-binding subunit: Pput_2434; xanthine dehydrogenase small subunit: Pput_1590; xanthine dehydrogenase large subunit: Pput_1589; xanthine dehydrogenase YagT iron-sulfur-binding subunit: Pput_2435.

## Adenine ribonucleotide biosynthesis, IMP => ADP,ATP (module M00049, complete in this genome)
(1) IMP => N6-(1,2-Dicarboxyethyl)-AMP. GTP + IMP + L-Aspartate <=> GDP + Orthophosphate + N6-(1,2-Dicarboxyethyl)-AMP (R01135, EC 6.3.4.4). Catalysed by adenylosuccinate synthase: Pput_4765.
(2) N6-(1,2-Dicarboxyethyl)-AMP => AMP. N6-(1,2-Dicarboxyethyl)-AMP <=> Fumarate + AMP (R01083, EC 4.3.2.2). Catalysed by adenylosuccinate lyase: Pput_1817.
(3) AMP <=> ADP. ATP + AMP <=> 2 ADP (R00127, EC 2.7.4.3). Catalysed by adenylate kinase: Pput_4216.
(4) ADP <=> ATP. ATP + NDP <=> ADP + Nucleoside triphosphate (R00331, EC 2.7.4.6). Catalysed by nucleoside-diphosphate kinase: Pput_0879.

## Guanine ribonucleotide degradation, GMP => Urate (module M00959, complete in this genome)
(1) GMP => Guanosine. GMP + H2O <=> Guanosine + Orthophosphate (R01227, EC 3.1.3.5, 3.1.3.-). Catalysed by 5'-nucleotidase: Pput_3189, Pput_4307; 5'/3'-nucleotidase: Pput_4157; GMP/IMP 5'-nucleotidase: Pput_0274.
(2) Guanosine <=> Guanine. Guanosine + Orthophosphate <=> Guanine + alpha-D-Ribose 1-phosphate (R02147, EC 2.4.2.1). Catalysed by purine-nucleoside/S-methyl-5'-thioadenosine phosphorylase / adenosine deaminase: Pput_0664; purine/pyrimidine-nucleoside phosphorylase: Pput_1620.
(3) Guanine => Xanthine. Guanine + H2O <=> Xanthine + Ammonia (R01676, EC 3.5.4.3). Catalysed by guanine deaminase: Pput_1587.
(4) Xanthine => Urate. Reaction R02103 (Pput_2433, Pput_2434, Pput_1590, Pput_1589, Pput_2435), as in step 7 of module M00958.

## Further reactions
AMP => Adenine. AMP + H2O <=> Adenine + D-Ribose 5-phosphate (R00182, EC 3.2.2.4). Catalysed by AMP nucleosidase: Pput_4655; pyrimidine/purine-5'-nucleotide nucleosidase: Pput_2067.
Adenine <=> AMP. AMP + Diphosphate <=> Adenine + 5-Phospho-alpha-D-ribose 1-diphosphate (R00190, EC 2.4.2.7). Catalysed by adenine phosphoribosyltransferase: Pput_1602.
Adenine => Hypoxanthine. Adenine + H2O <=> Hypoxanthine + Ammonia (R01244, EC 3.5.4.2). Catalysed by adenine deaminase: Pput_0631.
Hypoxanthine => IMP. IMP + Diphosphate <=> Hypoxanthine + 5-Phospho-alpha-D-ribose 1-diphosphate (R01132, EC 2.4.2.8). Catalysed by hypoxanthine phosphoribosyltransferase: Pput_0775.
dGTP => Deoxyguanosine. dGTP + H2O <=> Deoxyguanosine + Triphosphate (R01856, EC 3.1.5.1). Catalysed by dGTPase: Pput_3637.
dGMP => Deoxyguanosine. dGMP + H2O <=> Deoxyguanosine + Orthophosphate (R01968, EC 3.1.3.5). Catalysed by 5'-nucleotidase: Pput_3189, Pput_4307; 5'/3'-nucleotidase: Pput_4157.
Guanine => GMP. GMP + Diphosphate <=> Guanine + 5-Phospho-alpha-D-ribose 1-diphosphate (R01229, EC 2.4.2.22, 2.4.2.8). Catalysed by hypoxanthine phosphoribosyltransferase: Pput_0775; xanthine phosphoribosyltransferase: Pput_5175.
dGMP <=> dGDP. ATP + dGMP <=> ADP + dGDP (R02090, EC 2.7.4.8). Catalysed by guanylate kinase: Pput_5204.
CMP => Cytosine. CMP + H2O <=> Cytosine + D-Ribose 5-phosphate (R00510, EC 3.2.2.10). Catalysed by pyrimidine/purine-5'-nucleotide nucleosidase: Pput_2067.
Cytosine => Uracil. Cytosine + H2O <=> Uracil + Ammonia (R00974, EC 3.5.4.1). Catalysed by cytosine/creatinine deaminase: Pput_2527.
Uracil => UMP. UMP + Diphosphate <=> Uracil + 5-Phospho-alpha-D-ribose 1-diphosphate (R00966, EC 2.4.2.9). Catalysed by uracil phosphoribosyltransferase: Pput_0774; pyrimidine operon attenuation protein / uracil phosphoribosyltransferase: Pput_2450, Pput_4871.
UMP => Uridine. UMP + H2O <=> Uridine + Orthophosphate (R00963, EC 3.1.3.5). Catalysed by 5'-nucleotidase: Pput_3189, Pput_4307; 5'/3'-nucleotidase: Pput_4157.
UMP => Uracil. UMP + H2O <=> Uracil + D-Ribose 5-phosphate (R12955, EC 3.2.2.10). Catalysed by pyrimidine/purine-5'-nucleotide nucleosidase: Pput_2067.
Uridine <=> Uracil. Uridine + Orthophosphate <=> Uracil + alpha-D-Ribose 1-phosphate (R01876, EC 2.4.2.2). Catalysed by purine/pyrimidine-nucleoside phosphorylase: Pput_1620.
CMP => Cytidine. CMP + H2O <=> Cytidine + Orthophosphate (R00511, EC 3.1.3.5). Catalysed by 5'-nucleotidase: Pput_3189, Pput_4307; 5'/3'-nucleotidase: Pput_4157.
CMP <=> CDP. ATP + CMP <=> ADP + CDP (R00512, EC 2.7.4.25). Catalysed by CMP/dCMP kinase: Pput_3943.
Cytidine <=> Cytosine. Cytidine + Orthophosphate <=> Cytosine + alpha-D-Ribose 1-phosphate (R02296, EC 2.4.2.2). Catalysed by purine/pyrimidine-nucleoside phosphorylase: Pput_1620.
dUMP => dUDP. ATP + dUMP <=> ADP + dUDP (R02098, EC 2.7.4.9). Catalysed by dTMP kinase: Pput_3795.
dUMP => Deoxyuridine. dUMP + H2O <=> Deoxyuridine + Orthophosphate (R02102, EC 3.1.3.5). Catalysed by 5'-nucleotidase: Pput_3189, Pput_4307; 5'/3'-nucleotidase: Pput_4157.
dCMP => Deoxycytidine. dCMP + H2O <=> Deoxycytidine + Orthophosphate (R01664, EC 3.1.3.5). Catalysed by 5'-nucleotidase: Pput_3189, Pput_4307; 5'/3'-nucleotidase: Pput_4157.
dCMP <=> dCDP. ATP + dCMP <=> ADP + dCDP (R01665, EC 2.7.4.25). Catalysed by CMP/dCMP kinase: Pput_3943.
dCTP => dUTP. dCTP + H2O <=> dUTP + Ammonia (R02325, EC 3.5.4.13). Catalysed by dCTP deaminase: Pput_1140.
dTMP => Thymidine. dTMP + H2O <=> Thymidine + Orthophosphate (R01569, EC 3.1.3.5). Catalysed by 5'-nucleotidase: Pput_3189, Pput_4307; 5'/3'-nucleotidase: Pput_4157.
dTMP => Thymine. dTMP + H2O <=> Thymine + 2-Deoxy-D-ribose 1-phosphate (R12956, EC 3.2.2.10). Catalysed by pyrimidine/purine-5'-nucleotide nucleosidase: Pput_2067.
Thymidine <=> Thymine. Thymidine + Orthophosphate <=> Thymine + 2-Deoxy-D-ribose 1-phosphate (R01570, EC 2.4.2.2). Catalysed by purine/pyrimidine-nucleoside phosphorylase: Pput_1620.
dTTP => dTMP. dTTP + H2O <=> dTMP + Diphosphate (R11323, EC 3.6.1.9, 3.6.1.-). Catalysed by nucleoside triphosphate diphosphatase: Pput_4061; nucleoside triphosphate pyrophosphatase: Pput_0976.
Adenosine <=> Adenine. Adenosine + Orthophosphate <=> Adenine + alpha-D-Ribose 1-phosphate (R01561, EC 2.4.2.1). Catalysed by purine-nucleoside/S-methyl-5'-thioadenosine phosphorylase / adenosine deaminase: Pput_0664; purine/pyrimidine-nucleoside phosphorylase: Pput_1620.
Xanthine => Xanthosine 5'-phosphate. Xanthosine 5'-phosphate + Diphosphate <=> Xanthine + 5-Phospho-alpha-D-ribose 1-diphosphate (R02142, EC 2.4.2.22, 2.4.2.8). Catalysed by hypoxanthine phosphoribosyltransferase: Pput_0775; xanthine phosphoribosyltransferase: Pput_5175.
Xanthosine 5'-phosphate => Xanthosine. Xanthosine 5'-phosphate + H2O <=> Xanthosine + Orthophosphate (R02719, EC 3.1.3.5). Catalysed by 5'-nucleotidase: Pput_3189, Pput_4307; 5'/3'-nucleotidase: Pput_4157.
Xanthosine <=> Xanthine. Xanthosine + Orthophosphate <=> Xanthine + alpha-D-Ribose 1-phosphate (R02297, EC 2.4.2.1). Catalysed by purine/pyrimidine-nucleoside phosphorylase: Pput_1620.
ATP => AMP. ATP + H2O <=> AMP + Diphosphate (R00087, EC 3.6.1.9). Catalysed by nucleoside triphosphate diphosphatase: Pput_4061.
GTP => GMP. GTP + H2O <=> GMP + Diphosphate (R00426, EC 3.6.1.9). Catalysed by nucleoside triphosphate diphosphatase: Pput_4061.
UTP => UMP. UTP + H2O <=> UMP + Diphosphate (R00662, EC 3.6.1.9, 3.6.1.-). Catalysed by nucleoside triphosphate diphosphatase: Pput_4061; nucleoside triphosphate pyrophosphatase: Pput_0976; UTP pyrophosphatase: Pput_4831.
CTP => CMP. CTP + H2O <=> CMP + Diphosphate (R00515, EC 3.6.1.9, 3.6.1.-). Catalysed by nucleoside triphosphate diphosphatase: Pput_4061; nucleoside triphosphate pyrophosphatase: Pput_0976.
XTP => Xanthosine 5'-phosphate. XTP + H2O <=> Xanthosine 5'-phosphate + Diphosphate (R02720, EC 3.6.1.66). Catalysed by XTP/dITP diphosphohydrolase: Pput_4973.
dIDP <=> dITP. ATP + dIDP <=> ADP + dITP (R03530, EC 2.7.4.6). Catalysed by nucleoside-diphosphate kinase: Pput_0879.
dITP => 2'-Deoxyinosine 5'-phosphate. dITP + H2O <=> 2'-Deoxyinosine 5'-phosphate + Diphosphate (R03531, EC 3.6.1.66). Catalysed by XTP/dITP diphosphohydrolase: Pput_4973.
2'-Deoxyinosine 5'-phosphate => Deoxyinosine. 2'-Deoxyinosine 5'-phosphate + H2O <=> Deoxyinosine + Orthophosphate (R12958, EC 3.1.3.5). Catalysed by 5'-nucleotidase: Pput_3189, Pput_4307; 5'/3'-nucleotidase: Pput_4157.
IDP <=> ITP. ATP + IDP <=> ADP + ITP (R00722, EC 2.7.4.6). Catalysed by nucleoside-diphosphate kinase: Pput_0879.
dAMP <=> dADP. ATP + dAMP <=> ADP + dADP (R01547, EC 2.7.4.3). Catalysed by adenylate kinase: Pput_4216.
dAMP => Deoxyadenosine. dAMP + H2O <=> Deoxyadenosine + Orthophosphate (R02088, EC 3.1.3.5). Catalysed by 5'-nucleotidase: Pput_3189, Pput_4307; 5'/3'-nucleotidase: Pput_4157.

## Modules complete in this genome
Adenine ribonucleotide biosynthesis, IMP => ADP,ATP (M00049)
Guanine ribonucleotide biosynthesis, IMP => GDP,GTP (M00050)
Pyrimidine ribonucleotide biosynthesis, UMP => UDP/UTP,CDP/CTP (M00052)
Deoxyribonucleotide biosynthesis, ADP/GDP/CDP/UDP => dATP/dGTP/dCTP/dUTP (M00053)
Pyrimidine deoxyribonucleotide biosynthesis, UDP => dTTP (M00938)
Guanine ribonucleotide degradation, GMP => Urate (M00959)
Adenine ribonucleotide degradation, AMP => Urate (M00958)
